AGORA2 Bacillus cereus W: Cholesterol metabolism
Organism: Bacillus cereus W
5 reactions and 7 genes.

1. Dimethylallyltranstransferase (DMATT), EC 2.5.1.1
   Dimethylallyl diphosphate + Isopentenyl diphosphate → Geranyl diphosphate + Diphosphate  (cytosol)
   Genes: unknown gene and BCW_RS15590 and unknown genes
   Rhea 22411; KEGG R01658; MetaNetX MNXR97512

2. Geranyltranstransferase (GRTT), EC 2.5.1.10
   Geranyl diphosphate + Isopentenyl diphosphate → Farnesyl diphosphate + Diphosphate  (cytosol)
   Genes: unknown genes and BCW_RS15590 and unknown gene) or BCW_RS15590
   Rhea 19364; KEGG R02003; MetaNetX MNXR99634

3. Farnesyltranstransferase (FRTT), EC 2.5.1.29
   Farnesyl diphosphate + Isopentenyl diphosphate → 2-trans,6-trans,10-trans-geranylgeranyl diphosphate(3-) + Diphosphate  (cytosol)
   Genes: (BCW_RS08745 or WP_000776082.1) or BCW_RS08755
   MetaNetX MNXR55435

4. Farnesyltranstransferase (Trans, Trans, Cis-Geranylgeranyl Diphosphate-Generating) (FT), EC 2.5.1.-
   Farnesyl diphosphate + Isopentenyl diphosphate → Diphosphate + trans,trans,cis-Geranylgeranyl diphosphate  (cytosol)
   Genes: BCW_RS26130
   MetaNetX MNXR99666

5. Squalene epoxidase (nad[c]) (SQLE)
   H+ + NADH + O2 + squalene → (S)-2,3-epoxysqualene + H2O + NAD+  (cytosol)
   Genes: WP_000746504.1 or WP_000082669.1
   MetaNetX MNXR4898

Genes: BCW_RS15590, BCW_RS08745, WP_000776082.1, BCW_RS08755, BCW_RS26130, WP_000746504.1, WP_000082669.1